Glycerophospholipid metabolism in an organism or community that the file does not name
Subsystem of Ruminiclostridium_2 (cgj-tang/MAMBO_MCMC_run), a genome-scale metabolic model of an organism or community that the file does not name. It holds 3 reactions and 1 gene.
The model file names no subsystems; reactions are grouped by the subsystem or pathway that their identifiers have in BiGG, VMH, KEGG or MetaCyc, so a group may be only a fragment of its pathway.

reaction | equation | compartment | EC | gene rule | PMID
sn-Glycerol-3-phosphate:NADP+ 2-oxidoreductase | NADP + Glycerol-3-phosphate ⇌ NADPH + H+ + Glycerone-phosphate | cytosol_0 | 1.1.1.94 | kb|g.1249.peg.1875 | -
sn-Glycerol-3-phosphate:NAD+ 2-oxidoreductase | NAD + Glycerol-3-phosphate ⇌ NADH + H+ + Glycerone-phosphate | cytosol_0 | 1.1.1.8, 1.1.1.94 | kb|g.1249.peg.1875 | -
CDPglycerol phosphoglycerohydrolase | CMP + Glycerol-3-phosphate → H2O + CDPglycerol | cytosol_0 | 3.6.1.16 | unknown gene | -